Carnitine O-palmitoyltransferase 2, mitochondrial (gene CPT2, UniProt P23786, HMDBP00311, locus 1p32); also called CPT II, Carnitine palmitoyltransferase II (part 5 of 26)

Organism: Homo sapiens

Associated metabolites:
TG(16:0/22:6(4Z,7Z,10Z,13Z,16Z,19Z)/20:2n6); TG(16:0/22:6(4Z,7Z,10Z,13Z,16Z,19Z)/20:3n6); TG(16:0/22:6(4Z,7Z,10Z,13Z,16Z,19Z)/20:4(5Z,8Z,11Z,14Z)); TG(16:0/22:6(4Z,7Z,10Z,13Z,16Z,19Z)/22:2(13Z,16Z)); TG(16:0/22:6(4Z,7Z,10Z,13Z,16Z,19Z)/22:4(7Z,10Z,13Z,16Z)); TG(16:0/22:6(4Z,7Z,10Z,13Z,16Z,19Z)/22:5(4Z,7Z,10Z,13Z,16Z)); TG(16:0/22:6(4Z,7Z,10Z,13Z,16Z,19Z)/18:3(9Z,12Z,15Z)); TG(16:0/22:6(4Z,7Z,10Z,13Z,16Z,19Z)/18:4(6Z,9Z,12Z,15Z)); TG(16:0/22:6(4Z,7Z,10Z,13Z,16Z,19Z)/20:4(8Z,11Z,14Z,17Z)); TG(16:0/22:6(4Z,7Z,10Z,13Z,16Z,19Z)/20:5(5Z,8Z,11Z,14Z,17Z)); TG(16:0/22:6(4Z,7Z,10Z,13Z,16Z,19Z)/22:5(7Z,10Z,13Z,16Z,19Z)); TG(16:0/22:6(4Z,7Z,10Z,13Z,16Z,19Z)/22:6(4Z,7Z,10Z,13Z,16Z,19Z)); TG(16:0/22:6(4Z,7Z,10Z,13Z,16Z,19Z)/O-18:0); TG(16:0/O-18:0/16:0); TG(16:0/O-18:0/18:0); TG(16:0/O-18:0/20:0); TG(16:0/O-18:0/22:0); TG(16:0/O-18:0/24:0); TG(16:0/O-18:0/14:1(9Z)); TG(16:0/O-18:0/16:1(9Z)); TG(16:0/O-18:0/18:1(11Z)); TG(16:0/O-18:0/18:1(9Z)); TG(16:0/O-18:0/20:1(11Z)); TG(16:0/O-18:0/20:3(5Z,8Z,11Z)); TG(16:0/O-18:0/22:1(13Z)); TG(16:0/O-18:0/24:1(15Z)); TG(16:0/O-18:0/18:2(9Z,12Z)); TG(16:0/O-18:0/18:3(6Z,9Z,12Z)); TG(16:0/O-18:0/20:2n6); TG(16:0/O-18:0/20:3n6); TG(16:0/O-18:0/20:4(5Z,8Z,11Z,14Z)); TG(16:0/O-18:0/22:2(13Z,16Z)); TG(16:0/O-18:0/22:4(7Z,10Z,13Z,16Z)); TG(16:0/O-18:0/22:5(4Z,7Z,10Z,13Z,16Z)); TG(16:0/O-18:0/18:3(9Z,12Z,15Z)); TG(16:0/O-18:0/18:4(6Z,9Z,12Z,15Z)); TG(16:0/O-18:0/20:4(8Z,11Z,14Z,17Z)); TG(16:0/O-18:0/20:5(5Z,8Z,11Z,14Z,17Z)); TG(16:0/O-18:0/22:5(7Z,10Z,13Z,16Z,19Z)); TG(16:0/O-18:0/22:6(4Z,7Z,10Z,13Z,16Z,19Z)); TG(18:0/14:0/20:0); TG(18:0/14:0/22:0); TG(18:0/14:0/24:0); TG(18:0/14:0/14:1(9Z)); TG(18:0/14:0/20:1(11Z)); TG(18:0/14:0/20:3(5Z,8Z,11Z)); TG(18:0/14:0/22:1(13Z)); TG(18:0/14:0/24:1(15Z)); TG(18:0/14:0/18:3(6Z,9Z,12Z)); TG(18:0/14:0/20:2n6); TG(18:0/14:0/20:3n6); TG(18:0/14:0/20:4(5Z,8Z,11Z,14Z)); TG(18:0/14:0/22:2(13Z,16Z)); TG(18:0/14:0/22:4(7Z,10Z,13Z,16Z)); TG(18:0/14:0/22:5(4Z,7Z,10Z,13Z,16Z)); TG(18:0/14:0/18:3(9Z,12Z,15Z)); TG(18:0/14:0/18:4(6Z,9Z,12Z,15Z)); TG(18:0/14:0/20:4(8Z,11Z,14Z,17Z)); TG(18:0/14:0/20:5(5Z,8Z,11Z,14Z,17Z)); TG(18:0/14:0/22:5(7Z,10Z,13Z,16Z,19Z)); TG(18:0/14:0/22:6(4Z,7Z,10Z,13Z,16Z,19Z)); TG(18:0/14:0/O-18:0); TG(18:0/15:0/18:0); TG(18:0/15:0/20:0); TG(18:0/15:0/22:0); TG(18:0/15:0/24:0); TG(18:0/15:0/14:1(9Z)); TG(18:0/15:0/16:1(9Z)); TG(18:0/15:0/18:1(11Z)); TG(18:0/15:0/18:1(9Z)); TG(18:0/15:0/20:1(11Z)); TG(18:0/15:0/20:3(5Z,8Z,11Z)); TG(18:0/15:0/22:1(13Z)); TG(18:0/15:0/24:1(15Z)); TG(18:0/15:0/18:2(9Z,12Z)); TG(18:0/15:0/18:3(6Z,9Z,12Z)); TG(18:0/15:0/20:2n6); TG(18:0/15:0/20:3n6); TG(18:0/15:0/20:4(5Z,8Z,11Z,14Z)); TG(18:0/15:0/22:2(13Z,16Z)); TG(18:0/15:0/22:4(7Z,10Z,13Z,16Z)); TG(18:0/15:0/22:5(4Z,7Z,10Z,13Z,16Z)); TG(18:0/15:0/18:3(9Z,12Z,15Z)); TG(18:0/15:0/18:4(6Z,9Z,12Z,15Z)); TG(18:0/15:0/20:4(8Z,11Z,14Z,17Z)); TG(18:0/15:0/20:5(5Z,8Z,11Z,14Z,17Z)); TG(18:0/15:0/22:5(7Z,10Z,13Z,16Z,19Z)); TG(18:0/15:0/22:6(4Z,7Z,10Z,13Z,16Z,19Z)); TG(18:0/15:0/O-18:0); TG(18:0/16:0/18:0); TG(18:0/16:0/20:0); TG(18:0/16:0/22:0); TG(18:0/16:0/24:0); TG(18:0/16:0/14:1(9Z)); TG(18:0/16:0/16:1(9Z)); TG(18:0/16:0/18:1(9Z)); TG(18:0/16:0/20:1(11Z)); TG(18:0/16:0/20:3(5Z,8Z,11Z)); TG(18:0/16:0/22:1(13Z)); TG(18:0/16:0/24:1(15Z)); TG(18:0/16:0/18:2(9Z,12Z)); TG(18:0/16:0/18:3(6Z,9Z,12Z)); TG(18:0/16:0/20:2n6); TG(18:0/16:0/20:3n6); TG(18:0/16:0/20:4(5Z,8Z,11Z,14Z)); TG(18:0/16:0/22:2(13Z,16Z)); TG(18:0/16:0/22:4(7Z,10Z,13Z,16Z)); TG(18:0/16:0/22:5(4Z,7Z,10Z,13Z,16Z)); TG(18:0/16:0/18:4(6Z,9Z,12Z,15Z)); TG(18:0/16:0/20:4(8Z,11Z,14Z,17Z)); TG(18:0/16:0/20:5(5Z,8Z,11Z,14Z,17Z)); TG(18:0/16:0/22:5(7Z,10Z,13Z,16Z,19Z)); TG(18:0/16:0/22:6(4Z,7Z,10Z,13Z,16Z,19Z)); TG(18:0/16:0/O-18:0); TG(18:0/18:0/22:0); TG(18:0/18:0/24:0); TG(18:0/18:0/14:1(9Z)); TG(18:0/18:0/16:1(9Z)); TG(18:0/18:0/20:3(5Z,8Z,11Z)); TG(18:0/18:0/22:1(13Z)); TG(18:0/18:0/24:1(15Z)); TG(18:0/18:0/18:3(6Z,9Z,12Z)); TG(18:0/18:0/20:2n6); TG(18:0/18:0/20:3n6); TG(18:0/18:0/22:2(13Z,16Z)); TG(18:0/18:0/22:4(7Z,10Z,13Z,16Z)); TG(18:0/18:0/22:5(4Z,7Z,10Z,13Z,16Z)); TG(18:0/18:0/18:3(9Z,12Z,15Z)); TG(18:0/18:0/18:4(6Z,9Z,12Z,15Z)); TG(18:0/18:0/20:4(8Z,11Z,14Z,17Z)); TG(18:0/18:0/20:5(5Z,8Z,11Z,14Z,17Z)); TG(18:0/18:0/22:5(7Z,10Z,13Z,16Z,19Z)); TG(18:0/18:0/22:6(4Z,7Z,10Z,13Z,16Z,19Z)); TG(18:0/18:0/O-18:0); TG(18:0/20:0/18:0); TG(18:0/20:0/22:0); TG(18:0/20:0/24:0); TG(18:0/20:0/14:1(9Z)); TG(18:0/20:0/16:1(9Z)); TG(18:0/20:0/18:1(11Z)); TG(18:0/20:0/18:1(9Z)); TG(18:0/20:0/20:3(5Z,8Z,11Z)); TG(18:0/20:0/22:1(13Z)); TG(18:0/20:0/24:1(15Z)); TG(18:0/20:0/18:2(9Z,12Z)); TG(18:0/20:0/18:3(6Z,9Z,12Z)); TG(18:0/20:0/20:2n6); TG(18:0/20:0/20:3n6); TG(18:0/20:0/22:2(13Z,16Z)); TG(18:0/20:0/22:4(7Z,10Z,13Z,16Z)); TG(18:0/20:0/22:5(4Z,7Z,10Z,13Z,16Z)); TG(18:0/20:0/18:3(9Z,12Z,15Z)); TG(18:0/20:0/18:4(6Z,9Z,12Z,15Z)); TG(18:0/20:0/20:4(8Z,11Z,14Z,17Z)); TG(18:0/20:0/20:5(5Z,8Z,11Z,14Z,17Z)); TG(18:0/20:0/22:5(7Z,10Z,13Z,16Z,19Z)); TG(18:0/20:0/22:6(4Z,7Z,10Z,13Z,16Z,19Z)); TG(18:0/20:0/O-18:0); TG(18:0/22:0/18:0); TG(18:0/22:0/20:0); TG(18:0/22:0/22:0); TG(18:0/22:0/24:0); TG(18:0/22:0/14:1(9Z)); TG(18:0/22:0/16:1(9Z)); TG(18:0/22:0/18:1(11Z)); TG(18:0/22:0/18:1(9Z)); TG(18:0/22:0/20:1(11Z)); TG(18:0/22:0/20:3(5Z,8Z,11Z)); TG(18:0/22:0/22:1(13Z)); TG(18:0/22:0/24:1(15Z)); TG(18:0/22:0/18:2(9Z,12Z)); TG(18:0/22:0/18:3(6Z,9Z,12Z)); TG(18:0/22:0/20:2n6); TG(18:0/22:0/20:3n6); TG(18:0/22:0/20:4(5Z,8Z,11Z,14Z)); TG(18:0/22:0/22:2(13Z,16Z)); TG(18:0/22:0/22:4(7Z,10Z,13Z,16Z)); TG(18:0/22:0/22:5(4Z,7Z,10Z,13Z,16Z)); TG(18:0/22:0/18:3(9Z,12Z,15Z)); TG(18:0/22:0/18:4(6Z,9Z,12Z,15Z)); TG(18:0/22:0/20:4(8Z,11Z,14Z,17Z)); TG(18:0/22:0/20:5(5Z,8Z,11Z,14Z,17Z)); TG(18:0/22:0/22:5(7Z,10Z,13Z,16Z,19Z)); TG(18:0/22:0/22:6(4Z,7Z,10Z,13Z,16Z,19Z)); TG(18:0/22:0/O-18:0); TG(18:0/24:0/18:0); TG(18:0/24:0/20:0); TG(18:0/24:0/22:0); TG(18:0/24:0/24:0); TG(18:0/24:0/14:1(9Z)); TG(18:0/24:0/16:1(9Z)); TG(18:0/24:0/18:1(11Z)); TG(18:0/24:0/18:1(9Z)); TG(18:0/24:0/20:1(11Z)); TG(18:0/24:0/20:3(5Z,8Z,11Z)); TG(18:0/24:0/22:1(13Z)); TG(18:0/24:0/24:1(15Z)); TG(18:0/24:0/18:2(9Z,12Z)); TG(18:0/24:0/18:3(6Z,9Z,12Z)); TG(18:0/24:0/20:2n6); TG(18:0/24:0/20:3n6); TG(18:0/24:0/20:4(5Z,8Z,11Z,14Z)); TG(18:0/24:0/22:2(13Z,16Z)); TG(18:0/24:0/22:4(7Z,10Z,13Z,16Z)); TG(18:0/24:0/22:5(4Z,7Z,10Z,13Z,16Z)); TG(18:0/24:0/18:3(9Z,12Z,15Z)); TG(18:0/24:0/18:4(6Z,9Z,12Z,15Z)); TG(18:0/24:0/20:4(8Z,11Z,14Z,17Z)); TG(18:0/24:0/20:5(5Z,8Z,11Z,14Z,17Z)); TG(18:0/24:0/22:5(7Z,10Z,13Z,16Z,19Z)); TG(18:0/24:0/22:6(4Z,7Z,10Z,13Z,16Z,19Z)); TG(18:0/24:0/O-18:0); TG(18:0/14:1(9Z)/18:0); TG(18:0/14:1(9Z)/20:0); TG(18:0/14:1(9Z)/22:0); TG(18:0/14:1(9Z)/24:0); TG(18:0/14:1(9Z)/14:1(9Z)); TG(18:0/14:1(9Z)/16:1(9Z)); TG(18:0/14:1(9Z)/18:1(11Z)); TG(18:0/14:1(9Z)/18:1(9Z)); TG(18:0/14:1(9Z)/20:1(11Z)); TG(18:0/14:1(9Z)/20:3(5Z,8Z,11Z)); TG(18:0/14:1(9Z)/22:1(13Z)); TG(18:0/14:1(9Z)/24:1(15Z)); TG(18:0/14:1(9Z)/18:2(9Z,12Z)); TG(18:0/14:1(9Z)/18:3(6Z,9Z,12Z)); TG(18:0/14:1(9Z)/20:2n6); TG(18:0/14:1(9Z)/20:3n6); TG(18:0/14:1(9Z)/20:4(5Z,8Z,11Z,14Z)); TG(18:0/14:1(9Z)/22:2(13Z,16Z)); TG(18:0/14:1(9Z)/22:4(7Z,10Z,13Z,16Z)); TG(18:0/14:1(9Z)/22:5(4Z,7Z,10Z,13Z,16Z)); TG(18:0/14:1(9Z)/18:3(9Z,12Z,15Z)); TG(18:0/14:1(9Z)/18:4(6Z,9Z,12Z,15Z)); TG(18:0/14:1(9Z)/20:4(8Z,11Z,14Z,17Z)); TG(18:0/14:1(9Z)/20:5(5Z,8Z,11Z,14Z,17Z)); TG(18:0/14:1(9Z)/22:5(7Z,10Z,13Z,16Z,19Z)); TG(18:0/14:1(9Z)/22:6(4Z,7Z,10Z,13Z,16Z,19Z)); TG(18:0/14:1(9Z)/O-18:0); TG(18:0/16:1(9Z)/18:0); TG(18:0/16:1(9Z)/20:0); TG(18:0/16:1(9Z)/22:0); TG(18:0/16:1(9Z)/24:0); TG(18:0/16:1(9Z)/14:1(9Z)); TG(18:0/16:1(9Z)/16:1(9Z)); TG(18:0/16:1(9Z)/18:1(11Z)); TG(18:0/16:1(9Z)/18:1(9Z)); TG(18:0/16:1(9Z)/20:1(11Z)); TG(18:0/16:1(9Z)/20:3(5Z,8Z,11Z)); TG(18:0/16:1(9Z)/22:1(13Z)); TG(18:0/16:1(9Z)/24:1(15Z)); TG(18:0/16:1(9Z)/18:2(9Z,12Z)); TG(18:0/16:1(9Z)/18:3(6Z,9Z,12Z)); TG(18:0/16:1(9Z)/20:2n6); TG(18:0/16:1(9Z)/20:3n6); TG(18:0/16:1(9Z)/20:4(5Z,8Z,11Z,14Z)); TG(18:0/16:1(9Z)/22:2(13Z,16Z)); TG(18:0/16:1(9Z)/22:4(7Z,10Z,13Z,16Z)); TG(18:0/16:1(9Z)/22:5(4Z,7Z,10Z,13Z,16Z)); TG(18:0/16:1(9Z)/18:3(9Z,12Z,15Z)); TG(18:0/16:1(9Z)/18:4(6Z,9Z,12Z,15Z)); TG(18:0/16:1(9Z)/20:4(8Z,11Z,14Z,17Z)); TG(18:0/16:1(9Z)/20:5(5Z,8Z,11Z,14Z,17Z)); TG(18:0/16:1(9Z)/22:5(7Z,10Z,13Z,16Z,19Z)); TG(18:0/16:1(9Z)/22:6(4Z,7Z,10Z,13Z,16Z,19Z)); TG(18:0/16:1(9Z)/O-18:0); TG(18:0/18:1(11Z)/18:0); TG(18:0/18:1(11Z)/20:0); TG(18:0/18:1(11Z)/22:0); TG(18:0/18:1(11Z)/24:0); TG(18:0/18:1(11Z)/14:1(9Z)); TG(18:0/18:1(11Z)/16:1(9Z)); TG(18:0/18:1(11Z)/18:1(11Z)); TG(18:0/18:1(11Z)/18:1(9Z)); TG(18:0/18:1(11Z)/20:1(11Z)); TG(18:0/18:1(11Z)/20:3(5Z,8Z,11Z)); TG(18:0/18:1(11Z)/22:1(13Z)); TG(18:0/18:1(11Z)/24:1(15Z)); TG(18:0/18:1(11Z)/18:2(9Z,12Z)); TG(18:0/18:1(11Z)/18:3(6Z,9Z,12Z)); TG(18:0/18:1(11Z)/20:2n6); TG(18:0/18:1(11Z)/20:3n6); TG(18:0/18:1(11Z)/20:4(5Z,8Z,11Z,14Z)); TG(18:0/18:1(11Z)/22:2(13Z,16Z)); TG(18:0/18:1(11Z)/22:4(7Z,10Z,13Z,16Z)); TG(18:0/18:1(11Z)/22:5(4Z,7Z,10Z,13Z,16Z)); TG(18:0/18:1(11Z)/18:3(9Z,12Z,15Z)); TG(18:0/18:1(11Z)/18:4(6Z,9Z,12Z,15Z)); TG(18:0/18:1(11Z)/20:4(8Z,11Z,14Z,17Z)); TG(18:0/18:1(11Z)/20:5(5Z,8Z,11Z,14Z,17Z)); TG(18:0/18:1(11Z)/22:5(7Z,10Z,13Z,16Z,19Z)); TG(18:0/18:1(11Z)/22:6(4Z,7Z,10Z,13Z,16Z,19Z)); TG(18:0/18:1(11Z)/O-18:0); TG(18:0/18:1(9Z)/18:0); TG(18:0/18:1(9Z)/22:0); TG(18:0/18:1(9Z)/24:0); TG(18:0/18:1(9Z)/14:1(9Z)); TG(18:0/18:1(9Z)/16:1(9Z)); TG(18:0/18:1(9Z)/18:1(11Z)); TG(18:0/18:1(9Z)/20:3(5Z,8Z,11Z)); TG(18:0/18:1(9Z)/22:1(13Z)); TG(18:0/18:1(9Z)/24:1(15Z)); TG(18:0/18:1(9Z)/18:3(6Z,9Z,12Z)); TG(18:0/18:1(9Z)/20:2n6); TG(18:0/18:1(9Z)/20:3n6); TG(18:0/18:1(9Z)/22:2(13Z,16Z)); TG(18:0/18:1(9Z)/22:4(7Z,10Z,13Z,16Z)); TG(18:0/18:1(9Z)/22:5(4Z,7Z,10Z,13Z,16Z)); TG(18:0/18:1(9Z)/18:3(9Z,12Z,15Z)); TG(18:0/18:1(9Z)/18:4(6Z,9Z,12Z,15Z)); TG(18:0/18:1(9Z)/20:4(8Z,11Z,14Z,17Z)); TG(18:0/18:1(9Z)/20:5(5Z,8Z,11Z,14Z,17Z)); TG(18:0/18:1(9Z)/22:5(7Z,10Z,13Z,16Z,19Z)); TG(18:0/18:1(9Z)/22:6(4Z,7Z,10Z,13Z,16Z,19Z)); TG(18:0/18:1(9Z)/O-18:0); TG(18:0/20:1(11Z)/18:0); TG(18:0/20:1(11Z)/20:0); TG(18:0/20:1(11Z)/22:0); TG(18:0/20:1(11Z)/24:0); TG(18:0/20:1(11Z)/14:1(9Z)); TG(18:0/20:1(11Z)/16:1(9Z)); TG(18:0/20:1(11Z)/18:1(11Z)); TG(18:0/20:1(11Z)/18:1(9Z)); TG(18:0/20:1(11Z)/20:3(5Z,8Z,11Z)); TG(18:0/20:1(11Z)/22:1(13Z)); TG(18:0/20:1(11Z)/24:1(15Z)); TG(18:0/20:1(11Z)/18:2(9Z,12Z)); TG(18:0/20:1(11Z)/18:3(6Z,9Z,12Z)); TG(18:0/20:1(11Z)/20:2n6); TG(18:0/20:1(11Z)/20:3n6); TG(18:0/20:1(11Z)/22:2(13Z,16Z)); TG(18:0/20:1(11Z)/22:4(7Z,10Z,13Z,16Z)); TG(18:0/20:1(11Z)/22:5(4Z,7Z,10Z,13Z,16Z)); TG(18:0/20:1(11Z)/18:3(9Z,12Z,15Z)); TG(18:0/20:1(11Z)/18:4(6Z,9Z,12Z,15Z)); TG(18:0/20:1(11Z)/20:4(8Z,11Z,14Z,17Z)); TG(18:0/20:1(11Z)/20:5(5Z,8Z,11Z,14Z,17Z)); TG(18:0/20:1(11Z)/22:5(7Z,10Z,13Z,16Z,19Z)); TG(18:0/20:1(11Z)/22:6(4Z,7Z,10Z,13Z,16Z,19Z)); TG(18:0/20:1(11Z)/O-18:0); TG(18:0/20:3(5Z,8Z,11Z)/18:0); TG(18:0/20:3(5Z,8Z,11Z)/20:0); TG(18:0/20:3(5Z,8Z,11Z)/22:0); TG(18:0/20:3(5Z,8Z,11Z)/24:0); TG(18:0/20:3(5Z,8Z,11Z)/14:1(9Z)); TG(18:0/20:3(5Z,8Z,11Z)/16:1(9Z)); TG(18:0/20:3(5Z,8Z,11Z)/18:1(11Z)); TG(18:0/20:3(5Z,8Z,11Z)/18:1(9Z)); TG(18:0/20:3(5Z,8Z,11Z)/20:1(11Z)); TG(18:0/20:3(5Z,8Z,11Z)/20:3(5Z,8Z,11Z)); TG(18:0/20:3(5Z,8Z,11Z)/22:1(13Z)); TG(18:0/20:3(5Z,8Z,11Z)/24:1(15Z)); TG(18:0/20:3(5Z,8Z,11Z)/18:2(9Z,12Z)); TG(18:0/20:3(5Z,8Z,11Z)/18:3(6Z,9Z,12Z)); TG(18:0/20:3(5Z,8Z,11Z)/20:2n6); TG(18:0/20:3(5Z,8Z,11Z)/20:3n6); TG(18:0/20:3(5Z,8Z,11Z)/20:4(5Z,8Z,11Z,14Z)); TG(18:0/20:3(5Z,8Z,11Z)/22:2(13Z,16Z)); TG(18:0/20:3(5Z,8Z,11Z)/22:4(7Z,10Z,13Z,16Z)); TG(18:0/20:3(5Z,8Z,11Z)/22:5(4Z,7Z,10Z,13Z,16Z)); TG(18:0/20:3(5Z,8Z,11Z)/18:3(9Z,12Z,15Z)); TG(18:0/20:3(5Z,8Z,11Z)/18:4(6Z,9Z,12Z,15Z)); TG(18:0/20:3(5Z,8Z,11Z)/20:4(8Z,11Z,14Z,17Z)); TG(18:0/20:3(5Z,8Z,11Z)/20:5(5Z,8Z,11Z,14Z,17Z)); TG(18:0/20:3(5Z,8Z,11Z)/22:5(7Z,10Z,13Z,16Z,19Z)); TG(18:0/20:3(5Z,8Z,11Z)/22:6(4Z,7Z,10Z,13Z,16Z,19Z)); TG(18:0/20:3(5Z,8Z,11Z)/O-18:0); TG(18:0/22:1(13Z)/18:0); TG(18:0/22:1(13Z)/20:0); TG(18:0/22:1(13Z)/22:0); TG(18:0/22:1(13Z)/24:0); TG(18:0/22:1(13Z)/14:1(9Z)); TG(18:0/22:1(13Z)/16:1(9Z)); TG(18:0/22:1(13Z)/18:1(11Z)); TG(18:0/22:1(13Z)/18:1(9Z)); TG(18:0/22:1(13Z)/20:1(11Z)); TG(18:0/22:1(13Z)/20:3(5Z,8Z,11Z)); TG(18:0/22:1(13Z)/22:1(13Z)); TG(18:0/22:1(13Z)/24:1(15Z)); TG(18:0/22:1(13Z)/18:2(9Z,12Z)); TG(18:0/22:1(13Z)/18:3(6Z,9Z,12Z)); TG(18:0/22:1(13Z)/20:2n6); TG(18:0/22:1(13Z)/20:3n6); TG(18:0/22:1(13Z)/20:4(5Z,8Z,11Z,14Z)); TG(18:0/22:1(13Z)/22:2(13Z,16Z)); TG(18:0/22:1(13Z)/22:4(7Z,10Z,13Z,16Z)); TG(18:0/22:1(13Z)/22:5(4Z,7Z,10Z,13Z,16Z)); TG(18:0/22:1(13Z)/18:3(9Z,12Z,15Z)); TG(18:0/22:1(13Z)/18:4(6Z,9Z,12Z,15Z)); TG(18:0/22:1(13Z)/20:4(8Z,11Z,14Z,17Z)); TG(18:0/22:1(13Z)/20:5(5Z,8Z,11Z,14Z,17Z)); TG(18:0/22:1(13Z)/22:5(7Z,10Z,13Z,16Z,19Z)); TG(18:0/22:1(13Z)/22:6(4Z,7Z,10Z,13Z,16Z,19Z)); TG(18:0/22:1(13Z)/O-18:0); TG(18:0/24:1(15Z)/18:0); TG(18:0/24:1(15Z)/20:0); TG(18:0/24:1(15Z)/22:0); TG(18:0/24:1(15Z)/24:0); TG(18:0/24:1(15Z)/14:1(9Z)); TG(18:0/24:1(15Z)/16:1(9Z)); TG(18:0/24:1(15Z)/18:1(11Z)); TG(18:0/24:1(15Z)/18:1(9Z)); TG(18:0/24:1(15Z)/20:1(11Z)); TG(18:0/24:1(15Z)/20:3(5Z,8Z,11Z)); TG(18:0/24:1(15Z)/22:1(13Z)); TG(18:0/24:1(15Z)/24:1(15Z)); TG(18:0/24:1(15Z)/18:2(9Z,12Z)); TG(18:0/24:1(15Z)/18:3(6Z,9Z,12Z)); TG(18:0/24:1(15Z)/20:2n6); TG(18:0/24:1(15Z)/20:3n6); TG(18:0/24:1(15Z)/20:4(5Z,8Z,11Z,14Z)); TG(18:0/24:1(15Z)/22:2(13Z,16Z)); TG(18:0/24:1(15Z)/22:4(7Z,10Z,13Z,16Z)); TG(18:0/24:1(15Z)/22:5(4Z,7Z,10Z,13Z,16Z)); TG(18:0/24:1(15Z)/18:3(9Z,12Z,15Z)); TG(18:0/24:1(15Z)/18:4(6Z,9Z,12Z,15Z)); TG(18:0/24:1(15Z)/20:4(8Z,11Z,14Z,17Z)); TG(18:0/24:1(15Z)/20:5(5Z,8Z,11Z,14Z,17Z)); TG(18:0/24:1(15Z)/22:5(7Z,10Z,13Z,16Z,19Z)); TG(18:0/24:1(15Z)/22:6(4Z,7Z,10Z,13Z,16Z,19Z)); TG(18:0/24:1(15Z)/O-18:0); TG(18:0/18:2(9Z,12Z)/18:0); TG(18:0/18:2(9Z,12Z)/22:0); TG(18:0/18:2(9Z,12Z)/24:0); TG(18:0/18:2(9Z,12Z)/14:1(9Z)); TG(18:0/18:2(9Z,12Z)/16:1(9Z)); TG(18:0/18:2(9Z,12Z)/18:1(11Z)); TG(18:0/18:2(9Z,12Z)/18:1(9Z)); TG(18:0/18:2(9Z,12Z)/20:3(5Z,8Z,11Z)); TG(18:0/18:2(9Z,12Z)/22:1(13Z)); TG(18:0/18:2(9Z,12Z)/24:1(15Z)); TG(18:0/18:2(9Z,12Z)/18:3(6Z,9Z,12Z)); TG(18:0/18:2(9Z,12Z)/20:2n6); TG(18:0/18:2(9Z,12Z)/20:3n6); TG(18:0/18:2(9Z,12Z)/22:2(13Z,16Z)); TG(18:0/18:2(9Z,12Z)/22:4(7Z,10Z,13Z,16Z)); TG(18:0/18:2(9Z,12Z)/22:5(4Z,7Z,10Z,13Z,16Z)); TG(18:0/18:2(9Z,12Z)/18:3(9Z,12Z,15Z)); TG(18:0/18:2(9Z,12Z)/18:4(6Z,9Z,12Z,15Z)); TG(18:0/18:2(9Z,12Z)/20:4(8Z,11Z,14Z,17Z)); TG(18:0/18:2(9Z,12Z)/20:5(5Z,8Z,11Z,14Z,17Z)); TG(18:0/18:2(9Z,12Z)/22:5(7Z,10Z,13Z,16Z,19Z)); TG(18:0/18:2(9Z,12Z)/22:6(4Z,7Z,10Z,13Z,16Z,19Z)); TG(18:0/18:2(9Z,12Z)/O-18:0); TG(18:0/18:3(6Z,9Z,12Z)/18:0); TG(18:0/18:3(6Z,9Z,12Z)/20:0); TG(18:0/18:3(6Z,9Z,12Z)/22:0); TG(18:0/18:3(6Z,9Z,12Z)/24:0); TG(18:0/18:3(6Z,9Z,12Z)/14:1(9Z)); TG(18:0/18:3(6Z,9Z,12Z)/16:1(9Z)); TG(18:0/18:3(6Z,9Z,12Z)/18:1(11Z)); TG(18:0/18:3(6Z,9Z,12Z)/18:1(9Z)); TG(18:0/18:3(6Z,9Z,12Z)/20:1(11Z)); TG(18:0/18:3(6Z,9Z,12Z)/20:3(5Z,8Z,11Z)); TG(18:0/18:3(6Z,9Z,12Z)/22:1(13Z)); TG(18:0/18:3(6Z,9Z,12Z)/24:1(15Z)); TG(18:0/18:3(6Z,9Z,12Z)/18:2(9Z,12Z)); TG(18:0/18:3(6Z,9Z,12Z)/18:3(6Z,9Z,12Z)); TG(18:0/18:3(6Z,9Z,12Z)/20:2n6); TG(18:0/18:3(6Z,9Z,12Z)/20:3n6); TG(18:0/18:3(6Z,9Z,12Z)/20:4(5Z,8Z,11Z,14Z)); TG(18:0/18:3(6Z,9Z,12Z)/22:2(13Z,16Z)); TG(18:0/18:3(6Z,9Z,12Z)/22:4(7Z,10Z,13Z,16Z)); TG(18:0/18:3(6Z,9Z,12Z)/22:5(4Z,7Z,10Z,13Z,16Z)); TG(18:0/18:3(6Z,9Z,12Z)/18:3(9Z,12Z,15Z)); TG(18:0/18:3(6Z,9Z,12Z)/18:4(6Z,9Z,12Z,15Z)); TG(18:0/18:3(6Z,9Z,12Z)/20:4(8Z,11Z,14Z,17Z)); TG(18:0/18:3(6Z,9Z,12Z)/20:5(5Z,8Z,11Z,14Z,17Z)); TG(18:0/18:3(6Z,9Z,12Z)/22:5(7Z,10Z,13Z,16Z,19Z)); TG(18:0/18:3(6Z,9Z,12Z)/22:6(4Z,7Z,10Z,13Z,16Z,19Z)); TG(18:0/18:3(6Z,9Z,12Z)/O-18:0); TG(18:0/20:2n6/18:0); TG(18:0/20:2n6/20:0); TG(18:0/20:2n6/22:0); TG(18:0/20:2n6/24:0); TG(18:0/20:2n6/14:1(9Z)); TG(18:0/20:2n6/16:1(9Z)); TG(18:0/20:2n6/18:1(11Z)); TG(18:0/20:2n6/18:1(9Z)); TG(18:0/20:2n6/20:1(11Z)); TG(18:0/20:2n6/20:3(5Z,8Z,11Z)); TG(18:0/20:2n6/22:1(13Z)); TG(18:0/20:2n6/24:1(15Z)); TG(18:0/20:2n6/18:2(9Z,12Z)); TG(18:0/20:2n6/18:3(6Z,9Z,12Z)); TG(18:0/20:2n6/20:2n6); TG(18:0/20:2n6/20:3n6); TG(18:0/20:2n6/20:4(5Z,8Z,11Z,14Z)); TG(18:0/20:2n6/22:2(13Z,16Z)); TG(18:0/20:2n6/22:4(7Z,10Z,13Z,16Z)); TG(18:0/20:2n6/22:5(4Z,7Z,10Z,13Z,16Z)); TG(18:0/20:2n6/18:3(9Z,12Z,15Z)); TG(18:0/20:2n6/18:4(6Z,9Z,12Z,15Z)); TG(18:0/20:2n6/20:4(8Z,11Z,14Z,17Z)); TG(18:0/20:2n6/20:5(5Z,8Z,11Z,14Z,17Z)); TG(18:0/20:2n6/22:5(7Z,10Z,13Z,16Z,19Z)); TG(18:0/20:2n6/22:6(4Z,7Z,10Z,13Z,16Z,19Z)); TG(18:0/20:2n6/O-18:0); TG(18:0/20:3n6/18:0); TG(18:0/20:3n6/20:0); TG(18:0/20:3n6/22:0); TG(18:0/20:3n6/24:0); TG(18:0/20:3n6/14:1(9Z)); TG(18:0/20:3n6/16:1(9Z)); TG(18:0/20:3n6/18:1(11Z)); TG(18:0/20:3n6/18:1(9Z)); TG(18:0/20:3n6/20:1(11Z)); TG(18:0/20:3n6/20:3(5Z,8Z,11Z)); TG(18:0/20:3n6/22:1(13Z)); TG(18:0/20:3n6/24:1(15Z)); TG(18:0/20:3n6/18:2(9Z,12Z)); TG(18:0/20:3n6/18:3(6Z,9Z,12Z)); TG(18:0/20:3n6/20:2n6); TG(18:0/20:3n6/20:3n6); TG(18:0/20:3n6/20:4(5Z,8Z,11Z,14Z)); TG(18:0/20:3n6/22:2(13Z,16Z)); TG(18:0/20:3n6/22:4(7Z,10Z,13Z,16Z)); TG(18:0/20:3n6/22:5(4Z,7Z,10Z,13Z,16Z)); TG(18:0/20:3n6/18:3(9Z,12Z,15Z)); TG(18:0/20:3n6/18:4(6Z,9Z,12Z,15Z)); TG(18:0/20:3n6/20:4(8Z,11Z,14Z,17Z)); TG(18:0/20:3n6/20:5(5Z,8Z,11Z,14Z,17Z)); TG(18:0/20:3n6/22:5(7Z,10Z,13Z,16Z,19Z)); TG(18:0/20:3n6/22:6(4Z,7Z,10Z,13Z,16Z,19Z)); TG(18:0/20:3n6/O-18:0); TG(18:0/20:4(5Z,8Z,11Z,14Z)/18:0); TG(18:0/20:4(5Z,8Z,11Z,14Z)/20:0); TG(18:0/20:4(5Z,8Z,11Z,14Z)/22:0); TG(18:0/20:4(5Z,8Z,11Z,14Z)/24:0); TG(18:0/20:4(5Z,8Z,11Z,14Z)/14:1(9Z)); TG(18:0/20:4(5Z,8Z,11Z,14Z)/16:1(9Z)); TG(18:0/20:4(5Z,8Z,11Z,14Z)/18:1(11Z)); TG(18:0/20:4(5Z,8Z,11Z,14Z)/18:1(9Z)); TG(18:0/20:4(5Z,8Z,11Z,14Z)/20:1(11Z)); TG(18:0/20:4(5Z,8Z,11Z,14Z)/20:3(5Z,8Z,11Z)); TG(18:0/20:4(5Z,8Z,11Z,14Z)/22:1(13Z)); TG(18:0/20:4(5Z,8Z,11Z,14Z)/24:1(15Z)); TG(18:0/20:4(5Z,8Z,11Z,14Z)/18:2(9Z,12Z)); TG(18:0/20:4(5Z,8Z,11Z,14Z)/18:3(6Z,9Z,12Z)); TG(18:0/20:4(5Z,8Z,11Z,14Z)/20:2n6); TG(18:0/20:4(5Z,8Z,11Z,14Z)/20:3n6); TG(18:0/20:4(5Z,8Z,11Z,14Z)/22:2(13Z,16Z)); TG(18:0/20:4(5Z,8Z,11Z,14Z)/22:4(7Z,10Z,13Z,16Z)); TG(18:0/20:4(5Z,8Z,11Z,14Z)/22:5(4Z,7Z,10Z,13Z,16Z)); TG(18:0/20:4(5Z,8Z,11Z,14Z)/18:3(9Z,12Z,15Z)); TG(18:0/20:4(5Z,8Z,11Z,14Z)/18:4(6Z,9Z,12Z,15Z)); TG(18:0/20:4(5Z,8Z,11Z,14Z)/20:4(8Z,11Z,14Z,17Z)); TG(18:0/20:4(5Z,8Z,11Z,14Z)/20:5(5Z,8Z,11Z,14Z,17Z)); TG(18:0/20:4(5Z,8Z,11Z,14Z)/22:5(7Z,10Z,13Z,16Z,19Z)); TG(18:0/20:4(5Z,8Z,11Z,14Z)/22:6(4Z,7Z,10Z,13Z,16Z,19Z)); TG(18:0/20:4(5Z,8Z,11Z,14Z)/O-18:0); TG(18:0/22:2(13Z,16Z)/18:0); TG(18:0/22:2(13Z,16Z)/20:0); TG(18:0/22:2(13Z,16Z)/22:0); TG(18:0/22:2(13Z,16Z)/24:0); TG(18:0/22:2(13Z,16Z)/14:1(9Z)); TG(18:0/22:2(13Z,16Z)/16:1(9Z)); TG(18:0/22:2(13Z,16Z)/18:1(11Z)); TG(18:0/22:2(13Z,16Z)/18:1(9Z)); TG(18:0/22:2(13Z,16Z)/20:1(11Z)); TG(18:0/22:2(13Z,16Z)/20:3(5Z,8Z,11Z)); TG(18:0/22:2(13Z,16Z)/22:1(13Z)); TG(18:0/22:2(13Z,16Z)/24:1(15Z)); TG(18:0/22:2(13Z,16Z)/18:2(9Z,12Z)); TG(18:0/22:2(13Z,16Z)/18:3(6Z,9Z,12Z)); TG(18:0/22:2(13Z,16Z)/20:2n6); TG(18:0/22:2(13Z,16Z)/20:3n6); TG(18:0/22:2(13Z,16Z)/20:4(5Z,8Z,11Z,14Z)); TG(18:0/22:2(13Z,16Z)/22:2(13Z,16Z)); TG(18:0/22:2(13Z,16Z)/22:4(7Z,10Z,13Z,16Z)); TG(18:0/22:2(13Z,16Z)/22:5(4Z,7Z,10Z,13Z,16Z)); TG(18:0/22:2(13Z,16Z)/18:3(9Z,12Z,15Z)); TG(18:0/22:2(13Z,16Z)/18:4(6Z,9Z,12Z,15Z)); TG(18:0/22:2(13Z,16Z)/20:4(8Z,11Z,14Z,17Z)); TG(18:0/22:2(13Z,16Z)/20:5(5Z,8Z,11Z,14Z,17Z)); TG(18:0/22:2(13Z,16Z)/22:5(7Z,10Z,13Z,16Z,19Z)); TG(18:0/22:2(13Z,16Z)/22:6(4Z,7Z,10Z,13Z,16Z,19Z)); TG(18:0/22:2(13Z,16Z)/O-18:0); TG(18:0/22:4(7Z,10Z,13Z,16Z)/18:0); TG(18:0/22:4(7Z,10Z,13Z,16Z)/20:0); TG(18:0/22:4(7Z,10Z,13Z,16Z)/22:0); TG(18:0/22:4(7Z,10Z,13Z,16Z)/24:0); TG(18:0/22:4(7Z,10Z,13Z,16Z)/14:1(9Z)); TG(18:0/22:4(7Z,10Z,13Z,16Z)/16:1(9Z)); TG(18:0/22:4(7Z,10Z,13Z,16Z)/18:1(11Z)); TG(18:0/22:4(7Z,10Z,13Z,16Z)/18:1(9Z)); TG(18:0/22:4(7Z,10Z,13Z,16Z)/20:1(11Z)); TG(18:0/22:4(7Z,10Z,13Z,16Z)/20:3(5Z,8Z,11Z)); TG(18:0/22:4(7Z,10Z,13Z,16Z)/22:1(13Z)); TG(18:0/22:4(7Z,10Z,13Z,16Z)/24:1(15Z)); TG(18:0/22:4(7Z,10Z,13Z,16Z)/18:2(9Z,12Z)); TG(18:0/22:4(7Z,10Z,13Z,16Z)/18:3(6Z,9Z,12Z)); TG(18:0/22:4(7Z,10Z,13Z,16Z)/20:2n6); TG(18:0/22:4(7Z,10Z,13Z,16Z)/20:3n6); TG(18:0/22:4(7Z,10Z,13Z,16Z)/20:4(5Z,8Z,11Z,14Z)); TG(18:0/22:4(7Z,10Z,13Z,16Z)/22:2(13Z,16Z)); TG(18:0/22:4(7Z,10Z,13Z,16Z)/22:4(7Z,10Z,13Z,16Z)); TG(18:0/22:4(7Z,10Z,13Z,16Z)/22:5(4Z,7Z,10Z,13Z,16Z)); TG(18:0/22:4(7Z,10Z,13Z,16Z)/18:3(9Z,12Z,15Z)); TG(18:0/22:4(7Z,10Z,13Z,16Z)/18:4(6Z,9Z,12Z,15Z)); TG(18:0/22:4(7Z,10Z,13Z,16Z)/20:4(8Z,11Z,14Z,17Z)); TG(18:0/22:4(7Z,10Z,13Z,16Z)/20:5(5Z,8Z,11Z,14Z,17Z)); TG(18:0/22:4(7Z,10Z,13Z,16Z)/22:5(7Z,10Z,13Z,16Z,19Z)); TG(18:0/22:4(7Z,10Z,13Z,16Z)/22:6(4Z,7Z,10Z,13Z,16Z,19Z)); TG(18:0/22:4(7Z,10Z,13Z,16Z)/O-18:0); TG(18:0/22:5(4Z,7Z,10Z,13Z,16Z)/18:0); TG(18:0/22:5(4Z,7Z,10Z,13Z,16Z)/20:0); TG(18:0/22:5(4Z,7Z,10Z,13Z,16Z)/22:0); TG(18:0/22:5(4Z,7Z,10Z,13Z,16Z)/24:0); TG(18:0/22:5(4Z,7Z,10Z,13Z,16Z)/14:1(9Z)); TG(18:0/22:5(4Z,7Z,10Z,13Z,16Z)/16:1(9Z)); TG(18:0/22:5(4Z,7Z,10Z,13Z,16Z)/18:1(11Z)); TG(18:0/22:5(4Z,7Z,10Z,13Z,16Z)/18:1(9Z)); TG(18:0/22:5(4Z,7Z,10Z,13Z,16Z)/20:1(11Z)); TG(18:0/22:5(4Z,7Z,10Z,13Z,16Z)/20:3(5Z,8Z,11Z)); TG(18:0/22:5(4Z,7Z,10Z,13Z,16Z)/22:1(13Z)); TG(18:0/22:5(4Z,7Z,10Z,13Z,16Z)/24:1(15Z)); TG(18:0/22:5(4Z,7Z,10Z,13Z,16Z)/18:2(9Z,12Z)); TG(18:0/22:5(4Z,7Z,10Z,13Z,16Z)/18:3(6Z,9Z,12Z)); TG(18:0/22:5(4Z,7Z,10Z,13Z,16Z)/20:2n6); TG(18:0/22:5(4Z,7Z,10Z,13Z,16Z)/20:3n6); TG(18:0/22:5(4Z,7Z,10Z,13Z,16Z)/20:4(5Z,8Z,11Z,14Z)); TG(18:0/22:5(4Z,7Z,10Z,13Z,16Z)/22:2(13Z,16Z)); TG(18:0/22:5(4Z,7Z,10Z,13Z,16Z)/22:4(7Z,10Z,13Z,16Z)); TG(18:0/22:5(4Z,7Z,10Z,13Z,16Z)/22:5(4Z,7Z,10Z,13Z,16Z)); TG(18:0/22:5(4Z,7Z,10Z,13Z,16Z)/18:3(9Z,12Z,15Z)); TG(18:0/22:5(4Z,7Z,10Z,13Z,16Z)/18:4(6Z,9Z,12Z,15Z)); TG(18:0/22:5(4Z,7Z,10Z,13Z,16Z)/20:4(8Z,11Z,14Z,17Z)); TG(18:0/22:5(4Z,7Z,10Z,13Z,16Z)/20:5(5Z,8Z,11Z,14Z,17Z)); TG(18:0/22:5(4Z,7Z,10Z,13Z,16Z)/22:5(7Z,10Z,13Z,16Z,19Z)); TG(18:0/22:5(4Z,7Z,10Z,13Z,16Z)/22:6(4Z,7Z,10Z,13Z,16Z,19Z)); TG(18:0/22:5(4Z,7Z,10Z,13Z,16Z)/O-18:0); TG(18:0/18:3(9Z,12Z,15Z)/18:0); TG(18:0/18:3(9Z,12Z,15Z)/20:0); TG(18:0/18:3(9Z,12Z,15Z)/22:0); TG(18:0/18:3(9Z,12Z,15Z)/24:0); TG(18:0/18:3(9Z,12Z,15Z)/14:1(9Z)); TG(18:0/18:3(9Z,12Z,15Z)/16:1(9Z)); TG(18:0/18:3(9Z,12Z,15Z)/18:1(11Z)); TG(18:0/18:3(9Z,12Z,15Z)/18:1(9Z)); TG(18:0/18:3(9Z,12Z,15Z)/20:1(11Z)); TG(18:0/18:3(9Z,12Z,15Z)/20:3(5Z,8Z,11Z)); TG(18:0/18:3(9Z,12Z,15Z)/22:1(13Z)); TG(18:0/18:3(9Z,12Z,15Z)/24:1(15Z)); TG(18:0/18:3(9Z,12Z,15Z)/18:2(9Z,12Z)); TG(18:0/18:3(9Z,12Z,15Z)/18:3(6Z,9Z,12Z)); TG(18:0/18:3(9Z,12Z,15Z)/20:2n6); TG(18:0/18:3(9Z,12Z,15Z)/20:3n6); TG(18:0/18:3(9Z,12Z,15Z)/20:4(5Z,8Z,11Z,14Z)); TG(18:0/18:3(9Z,12Z,15Z)/22:2(13Z,16Z)); TG(18:0/18:3(9Z,12Z,15Z)/22:4(7Z,10Z,13Z,16Z)); TG(18:0/18:3(9Z,12Z,15Z)/22:5(4Z,7Z,10Z,13Z,16Z)); TG(18:0/18:3(9Z,12Z,15Z)/18:3(9Z,12Z,15Z)); TG(18:0/18:3(9Z,12Z,15Z)/18:4(6Z,9Z,12Z,15Z)); TG(18:0/18:3(9Z,12Z,15Z)/20:4(8Z,11Z,14Z,17Z)); TG(18:0/18:3(9Z,12Z,15Z)/20:5(5Z,8Z,11Z,14Z,17Z)); TG(18:0/18:3(9Z,12Z,15Z)/22:5(7Z,10Z,13Z,16Z,19Z)); TG(18:0/18:3(9Z,12Z,15Z)/22:6(4Z,7Z,10Z,13Z,16Z,19Z)); TG(18:0/18:3(9Z,12Z,15Z)/O-18:0); TG(18:0/18:4(6Z,9Z,12Z,15Z)/18:0); TG(18:0/18:4(6Z,9Z,12Z,15Z)/20:0); TG(18:0/18:4(6Z,9Z,12Z,15Z)/22:0); TG(18:0/18:4(6Z,9Z,12Z,15Z)/24:0); TG(18:0/18:4(6Z,9Z,12Z,15Z)/14:1(9Z)); TG(18:0/18:4(6Z,9Z,12Z,15Z)/16:1(9Z)); TG(18:0/18:4(6Z,9Z,12Z,15Z)/18:1(11Z)); TG(18:0/18:4(6Z,9Z,12Z,15Z)/18:1(9Z)); TG(18:0/18:4(6Z,9Z,12Z,15Z)/20:1(11Z)); TG(18:0/18:4(6Z,9Z,12Z,15Z)/20:3(5Z,8Z,11Z)); TG(18:0/18:4(6Z,9Z,12Z,15Z)/22:1(13Z)); TG(18:0/18:4(6Z,9Z,12Z,15Z)/24:1(15Z)); TG(18:0/18:4(6Z,9Z,12Z,15Z)/18:2(9Z,12Z)); TG(18:0/18:4(6Z,9Z,12Z,15Z)/18:3(6Z,9Z,12Z)); TG(18:0/18:4(6Z,9Z,12Z,15Z)/20:2n6); TG(18:0/18:4(6Z,9Z,12Z,15Z)/20:3n6); TG(18:0/18:4(6Z,9Z,12Z,15Z)/20:4(5Z,8Z,11Z,14Z)); TG(18:0/18:4(6Z,9Z,12Z,15Z)/22:2(13Z,16Z)); TG(18:0/18:4(6Z,9Z,12Z,15Z)/22:4(7Z,10Z,13Z,16Z)); TG(18:0/18:4(6Z,9Z,12Z,15Z)/22:5(4Z,7Z,10Z,13Z,16Z)); TG(18:0/18:4(6Z,9Z,12Z,15Z)/18:3(9Z,12Z,15Z))